Naphthalene degradation in Schleiferilactobacillus harbinensis
Subsystem of Lactobacillus harbinensis strain BM-LH14723 (Tjmoutinho/Lactobacillus), a genome-scale metabolic model of Schleiferilactobacillus harbinensis. It holds 7 reactions and 6 genes.
The model file names no subsystems; reactions are grouped by the subsystem or pathway that their identifiers have in BiGG, VMH, KEGG or MetaCyc, so a group may be only a fragment of its pathway.

reaction | equation | compartment | EC | gene rule | PMID
rxn04723_c: rxn04723 | H2O + NAD + 3-Methylsalicylaldehyde ⇌ NADH + 2 H+ + 3-Methylsalicylate | cytosol | 1.2.1.- | 304207_._4_._peg_._2646 | -
rxn04736_c: (2-naphthyl)methanol:NAD+ oxidoreductase | NAD + (2-Naphthyl)methanol ⇌ NADH + H+ + 2-Naphthaldehyde | cytosol | 1.1.1.1 | 304207_._4_._peg_._1973 or 304207_._4_._peg_._1996 or 304207_._4_._peg_._2226 or 304207_._4_._peg_._358 or 304207_._4_._peg_._700 | -
rxn04737_c: rxn04737 | H2O + NAD + 2-Naphthaldehyde ⇌ NADH + 2 H+ + 2-Naphthoic acid | cytosol | 1.2.1.- | 304207_._4_._peg_._2646 | -
rxn02107_c: salicylaldehyde:NAD+ oxidoreductase | H2O + NAD + Salicylaldehyde ⇌ NADH + 2 H+ + SALC | cytosol | 1.2.1.-, 1.2.1.65 | 304207_._4_._peg_._2646 | -
rxn04726_c: 1-hydroxymethylnaphthalene:NAD+ oxidoreductase | NAD + 1-Naphthalenemethanol ⇌ NADH + H+ + 1-Naphthaldehyde | cytosol | 1.1.1.1 | 304207_._4_._peg_._1973 or 304207_._4_._peg_._1996 or 304207_._4_._peg_._2226 or 304207_._4_._peg_._358 or 304207_._4_._peg_._700 | -
rxn04727_c: rxn04727 | H2O + NAD + 1-Naphthaldehyde ⇌ NADH + 2 H+ + 1-Naphthoic acid | cytosol | 1.2.1.- | 304207_._4_._peg_._2646 | -
rxn04744_c: rxn04744 | H2O + NAD + 4-Hydroxymethylsalicylaldehyde ⇌ NADH + 2 H+ + 4-Hydroxymethylsalicylate | cytosol | 1.2.1.- | 304207_._4_._peg_._2646 | -

Genes: 304207_._4_._peg_._2646, 304207_._4_._peg_._1973, 304207_._4_._peg_._1996, 304207_._4_._peg_._2226, 304207_._4_._peg_._358, 304207_._4_._peg_._700